A KEGG organism pathway
Organism: Chlamydia trachomatis F/11-96 (Prokaryotes > Bacteria > Chlamydiota > Chlamydia)
Derived from the reference map by orthology, which does not show that the pathway is active here.

Reaction sequence 1 (genes listed for only part of it)
1. GTP => 2,5-Diamino-6-(5-phospho-D-ribosylamino)pyrimidin-4(3H)-one. GTP + 4 H2O <=> Formate + 2,5-Diamino-6-(5-phospho-D-ribosylamino)pyrimidin-4(3H)-one + 2 Orthophosphate (R00425, EC 3.5.4.25). Catalysed by 3,4-dihydroxy 2-butanone 4-phosphate synthase / GTP cyclohydrolase II: O173_04050.
2. 2,5-Diamino-6-(5-phospho-D-ribosylamino)pyrimidin-4(3H)-one => Dihydroneopterin phosphate. 2,5-Diamino-6-(5-phospho-D-ribosylamino)pyrimidin-4(3H)-one <=> Dihydroneopterin phosphate + H2O (R11072, EC 4.2.1.160). Catalysed by 2,5-diamino-6-(5-phospho-D-ribosylamino)pyrimidin-4(3H)-one isomerase/dehydratase: O173_01780.
3. Dihydroneopterin phosphate => 7,8-Dihydroneopterin. Reaction R04621. No gene is listed for this step.
4. 7,8-Dihydroneopterin => 6-(Hydroxymethyl)-7,8-dihydropterin. 7,8-Dihydroneopterin <=> Glycolaldehyde + 6-(Hydroxymethyl)-7,8-dihydropterin (R03504, EC 4.1.2.25). Catalysed by 7,8-dihydroneopterin aldolase/epimerase/oxygenase: O173_03370.
5. 6-(Hydroxymethyl)-7,8-dihydropterin => 6-Hydroxymethyl-7,8-dihydropterin diphosphate. ATP + 6-(Hydroxymethyl)-7,8-dihydropterin <=> AMP + 6-Hydroxymethyl-7,8-dihydropterin diphosphate (R03503, EC 2.7.6.3). Catalysed by 2-amino-4-hydroxy-6-hydroxymethyldihydropteridine diphosphokinase / dihydropteroate synthase: O173_03365.
6. From the product of step 4: 6-(Hydroxymethyl)-7,8-dihydropterin => Dihydropteroate. 6-(Hydroxymethyl)-7,8-dihydropterin + 4-Aminobenzoate <=> Dihydropteroate + H2O (R03066, EC 2.5.1.15). Catalysed by 2-amino-4-hydroxy-6-hydroxymethyldihydropteridine diphosphokinase / dihydropteroate synthase: O173_03365.
7. From the product of step 5: 6-Hydroxymethyl-7,8-dihydropterin diphosphate => Dihydropteroate. 6-Hydroxymethyl-7,8-dihydropterin diphosphate + 4-Aminobenzoate <=> Diphosphate + Dihydropteroate (R03067, EC 2.5.1.15). Catalysed by 2-amino-4-hydroxy-6-hydroxymethyldihydropteridine diphosphokinase / dihydropteroate synthase: O173_03365.
8. Dihydropteroate => Dihydrofolate. ATP + Dihydropteroate + L-Glutamate <=> ADP + Orthophosphate + Dihydrofolate (R02237, EC 6.3.2.12, 6.3.2.17). Catalysed by dihydrofolate synthase / folylpolyglutamate synthase: O173_03355.
9. Dihydrofolate <=> Tetrahydrofolate. Tetrahydrofolate + NAD+ <=> Dihydrofolate + NADH + H+ (R00936, EC 1.5.1.3). Catalysed by dihydrofolate reductase: O173_03360. Alternatively: Tetrahydrofolate + NADP+ <=> Dihydrofolate + NADPH + H+ (R00939, EC 1.5.1.3). Catalysed by dihydrofolate reductase: O173_03360.

Further reactions
7,8-Dihydroneopterin => 7,8-Dihydroxanthopterin. 7,8-Dihydroneopterin + Oxygen <=> 7,8-Dihydroxanthopterin + Formate + Glycolaldehyde (R11037, EC 1.13.11.81). Catalysed by 7,8-dihydroneopterin aldolase/epimerase/oxygenase: O173_03370.
7,8-Dihydroneopterin <=> 7,8-Dihydromonapterin (R11073, EC 5.1.99.8). Catalysed by 7,8-dihydroneopterin aldolase/epimerase/oxygenase: O173_03370.
Dihydrofolate <=> Folate. Dihydrofolate + NAD+ <=> Folate + NADH + H+ (R02235, EC 1.5.1.3). Catalysed by dihydrofolate reductase: O173_03360.
Folate => Tetrahydrofolate. Tetrahydrofolate + 2 NAD+ <=> Folate + 2 NADH + 2 H+ (R00937, EC 1.5.1.3). Catalysed by dihydrofolate reductase: O173_03360.
Tetrahydrofolate <=> THF-L-glutamate. ATP + Tetrahydrofolate + L-Glutamate <=> ADP + Orthophosphate + THF-L-glutamate (R00942, EC 6.3.2.17). Catalysed by dihydrofolate synthase / folylpolyglutamate synthase: O173_03355.
Folate => Tetrahydrofolate. Tetrahydrofolate + 2 NADP+ <=> Folate + 2 NADPH + 2 H+ (R00940, EC 1.5.1.3). Catalysed by dihydrofolate reductase: O173_03360.
Dihydrofolate <=> Folate. Dihydrofolate + NADP+ <=> Folate + NADPH + H+ (R02236, EC 1.5.1.3). Catalysed by dihydrofolate reductase: O173_03360.
7,8-Dihydrobiopterin => Tetrahydrobiopterin. Tetrahydrobiopterin + NADP+ <=> 7,8-Dihydrobiopterin + NADPH + H+ (R11765, EC 1.5.1.3). Catalysed by dihydrofolate reductase: O173_03360.
THF-polyglutamate <=> THF-polyglutamate. ATP + THF-polyglutamate(n) + L-Glutamate <=> ADP + Orthophosphate + THF-polyglutamate(n+1) (R04241, EC 6.3.2.17). Catalysed by dihydrofolate synthase / folylpolyglutamate synthase: O173_03355.

Compounds on the reference map, across all species
GTP; Tetrahydrofolate; 5-Phospho-alpha-D-ribose 1-diphosphate; 4-Hydroxybenzoate; Chorismate; Glycolaldehyde; Dihydrobiopterin; Tetrahydrobiopterin; Dihydrofolate; Folate; 4-Aminobenzoate; Sepiapterin; Dihydropteroate; 5,6,7,8-Tetrahydromethanopterin; 6-(Hydroxymethyl)-7,8-dihydropterin; 2,5-Diamino-6-(5-phospho-D-ribosylamino)pyrimidin-4(3H)-one; Pyrimidodiazepine; 7,8-Dihydrobiopterin; THF-polyglutamate; 6-Pyruvoyltetrahydropterin; 6-Lactoyl-5,6,7,8-tetrahydropterin; 6-Hydroxymethyl-7,8-dihydropterin diphosphate; 7,8-Dihydroneopterin; 7,8-Dihydroneopterin 3'-triphosphate; Formamidopyrimidine nucleoside triphosphate; 2,5-Diaminopyrimidine nucleoside triphosphate; Molybdopterin; Dihydroneopterin phosphate; Neopterin; 7,8-Dihydromethanopterin; 2,5-Diamino-6-(5'-triphosphoryl-3',4'-trihydroxy-2'-oxopentyl)-amino-4-oxopyrimidine; Biopterin; THF-L-glutamate; 4-Amino-4-deoxychorismate; 4a-Hydroxytetrahydrobiopterin; 7-Cyano-7-carbaguanine; 7-Aminomethyl-7-carbaguanine; Molybdoenzyme molybdenum cofactor; Precursor Z; Tetrahydrosarcinapterin; Adenylated molybdopterin; Guanylyl molybdenum cofactor; 6-Carboxy-5,6,7,8-tetrahydropterin; 7-Carboxy-7-carbaguanine; L-threo-Tetrahydrobiopterin; 4-(beta-D-Ribofuranosyl)aniline 5'-phosphate; N-[(7,8-Dihydropterin-6-yl)methyl]-4-(beta-D-ribofuranosyl)aniline 5'-phosphate; 7,8-Dihydroneopterin 2'-phosphate; 7,8-Dihydroneopterin 2',3'-cyclic phosphate; 5,6,7,8-Tetrahydromonapterin; 7,8-Dihydromonapterin; 7,8-Dihydroxanthopterin; 7,8-Dihydromonapterin 3'-triphosphate; 4-(beta-D-Ribofuranosyl)phenol 5'-phosphate; (8S)-3',8-Cyclo-7,8-dihydroguanosine 5'-triphosphate; Cytidylyl molybdenum cofactor; Thio-molybdenum cofactor; 6-(1'-Hydroxy-2'-oxopropyl)-tetrahydropterin

Name of this pathway: Folate biosynthesis - Chlamydia trachomatis F/11-96
KEGG pathway ctch00790
Class: Metabolism > Metabolism of cofactors and vitamins

Modules complete in this genome
Tetrahydrofolate biosynthesis, mediated by ribA and trpF, GTP => THF (M00840)

Related pathways
Purine metabolism; Phenylalanine, tyrosine and tryptophan biosynthesis; One carbon pool by folate; Methane metabolism
